Phenylalanine, tyrosine and tryptophan biosynthesis - Clostridioides difficile 630Derm
KEGG pathway pdf00400
Organism: Clostridioides difficile 630Derm (Prokaryotes > Bacteria > Clostridia > Clostridioides)
The steps and any description are KEGG's general ones. This genome's genes are matched to them by orthology.
Class: Metabolism > Amino acid metabolism

Tyrosine biosynthesis, chorismate => HPP => tyrosine (module M00025, complete in this genome)
1. Chorismate <=> Prephenate (R01715, EC 5.4.99.5). Catalysed by chorismate mutase / prephenate dehydratase: pheA (CD630DERM_18360).
2. Prephenate <=> 3-(4-Hydroxyphenyl)pyruvate. Prephenate + NAD+ <=> 3-(4-Hydroxyphenyl)pyruvate + CO2 + NADH + H+ (R01728, EC 1.3.1.12). Catalysed by prephenate dehydrogenase: tyrC (CD630DERM_18390).
3. 3-(4-Hydroxyphenyl)pyruvate <=> L-Tyrosine. L-Tyrosine + 2-Oxoglutarate <=> 3-(4-Hydroxyphenyl)pyruvate + L-Glutamate (R00734, EC 2.6.1.1, 2.6.1.57, 2.6.1.9). Catalysed by aspartate aminotransferase: aspC (CD630DERM_01070), aspB (CD630DERM_13390); histidinol-phosphate aminotransferase: hisC (CD630DERM_15490), hisC (CD630DERM_22000); aromatic-amino-acid transaminase: CD630DERM_23820; aspartate aminotransferase: CD630DERM_28280.

Shikimate pathway, phosphoenolpyruvate + erythrose-4P => chorismate (module M00022, partly present)
1. Phosphoenolpyruvate + D-Erythrose 4-phosphate => 2-Dehydro-3-deoxy-D-arabino-heptonate 7-phosphate. Phosphoenolpyruvate + D-Erythrose 4-phosphate + H2O <=> 2-Dehydro-3-deoxy-D-arabino-heptonate 7-phosphate + Orthophosphate (R01826, EC 2.5.1.54). Catalysed by 3-deoxy-7-phosphoheptulonate synthase: aroF (CD630DERM_14530), aroF1 (CD630DERM_18320).
2. 2-Dehydro-3-deoxy-D-arabino-heptonate 7-phosphate => 3-Dehydroquinate. 2-Dehydro-3-deoxy-D-arabino-heptonate 7-phosphate <=> 3-Dehydroquinate + Orthophosphate (R03083, EC 4.2.3.4). Catalysed by 3-dehydroquinate synthase: aroB (CD630DERM_18330).
3. 3-Dehydroquinate <=> 3-Dehydroshikimate. 3-Dehydroquinate <=> 3-Dehydroshikimate + H2O (R03084, EC 4.2.1.10). Catalysed by 3-dehydroquinate dehydratase I: aroD (CD630DERM_22170).
4. 3-Dehydroshikimate <=> Shikimate. Reaction R02413. No gene is listed for this step.
5. Shikimate => Shikimate 3-phosphate. ATP + Shikimate <=> ADP + Shikimate 3-phosphate (R02412, EC 2.7.1.71). Catalysed by shikimate kinase: aroK (CD630DERM_18380).
6. Shikimate 3-phosphate <=> 5-O-(1-Carboxyvinyl)-3-phosphoshikimate. Phosphoenolpyruvate + Shikimate 3-phosphate <=> Orthophosphate + 5-O-(1-Carboxyvinyl)-3-phosphoshikimate (R03460, EC 2.5.1.19). Catalysed by 3-phosphoshikimate 1-carboxyvinyltransferase: aroA (CD630DERM_18340).
7. 5-O-(1-Carboxyvinyl)-3-phosphoshikimate => Chorismate. 5-O-(1-Carboxyvinyl)-3-phosphoshikimate <=> Chorismate + Orthophosphate (R01714, EC 4.2.3.5). Catalysed by chorismate synthase: aroC (CD630DERM_18350).

Phenylalanine biosynthesis, chorismate => phenylpyruvate => phenylalanine (module M00024, partly present)
1. Chorismate <=> Prephenate. Reaction R01715 (pheA), as in step 1 of module M00025.
2. Prephenate => Phenylpyruvate. Prephenate <=> Phenylpyruvate + H2O + CO2 (R01373, EC 4.2.1.51). Catalysed by chorismate mutase / prephenate dehydratase: pheA.
3. Phenylpyruvate <=> L-Phenylalanine. L-Phenylalanine + 2-Oxoglutarate <=> Phenylpyruvate + L-Glutamate (R00694, EC 2.6.1.1, 2.6.1.57, 2.6.1.9). Catalysed by aspartate aminotransferase: aspC, aspB; histidinol-phosphate aminotransferase: hisC; aromatic-amino-acid transaminase: CD630DERM_23820; aspartate aminotransferase: CD630DERM_28280.

Further reactions
Prephenate => L-Arogenate. Oxaloacetate + L-Arogenate <=> L-Aspartate + Prephenate (R01731, EC 2.6.1.57). Catalysed by aromatic-amino-acid transaminase: CD630DERM_23820.
L-Arogenate => L-Phenylalanine. L-Arogenate <=> L-Phenylalanine + H2O + CO2 (R00691, EC 4.2.1.51). Catalysed by chorismate mutase / prephenate dehydratase: pheA.

Compounds on the reference map, across all species
Phosphoenolpyruvate; L-Tryptophan; L-Phenylalanine; L-Tyrosine; Anthranilate; 5-Phospho-alpha-D-ribose 1-diphosphate; Phenylpyruvate; 3,4-Dihydroxybenzoate; Chorismate; Prephenate; D-Erythrose 4-phosphate; Quinate; D-Fructose 1,6-bisphosphate; L-Aspartate 4-semialdehyde; Indole; Shikimate; 3-Hydroxybenzoate; L-Arogenate; 3-Dehydroquinate; D-Fructose 1-phosphate; 3-(4-Hydroxyphenyl)pyruvate; 5-O-(1-Carboxyvinyl)-3-phosphoshikimate; 1-(2-Carboxyphenylamino)-1-deoxy-D-ribulose 5-phosphate; 3-Dehydroshikimate; Shikimate 3-phosphate; Indoleglycerol phosphate; N-(5-Phospho-D-ribosyl)anthranilate; 2-Dehydro-3-deoxy-D-arabino-heptonate 7-phosphate; 6-Deoxy-5-ketofructose 1-phosphate; 2-Amino-3,7-dideoxy-D-threo-hept-6-ulosonic acid; L-Homophenylalanine; 2-Oxo-4-phenylbutyric acid; 2-Benzylmalic acid; 3-Benzylmalic acid; (4R,5R)-4,5-Dihydroxycyclohexa-1(6),2-diene-1-carboxylate

Modules complete in this genome
Tyrosine biosynthesis, chorismate => HPP => tyrosine (M00025)

Related pathways
Glycolysis / Gluconeogenesis; Pentose phosphate pathway; Ubiquinone and other terpenoid-quinone biosynthesis; Tyrosine metabolism; Phenylalanine metabolism; Benzoate degradation; Tryptophan metabolism; Carbon fixation by Calvin cycle; Folate biosynthesis
